A KEGG organism pathway
Organism: Sulfolobus acidocaldarius SUSAZ (Prokaryotes > Archaea > Thermoproteota > Sulfolobus)
Derived from the reference map by orthology, which does not show that the pathway is active here.

Reaction sequence 1 (genes listed for only part of it)
(1) Palmitoyl-CoA => trans-Hexadec-2-enoyl-CoA. Palmitoyl-CoA + FAD <=> trans-Hexadec-2-enoyl-CoA + FADH2 (R01279, EC 1.3.8.7). Catalysed by acyl-CoA dehydrogenase: SUSAZ_08120.
(2) trans-Hexadec-2-enoyl-CoA <=> (S)-3-Hydroxyhexadecanoyl-CoA. (S)-3-Hydroxyhexadecanoyl-CoA <=> trans-Hexadec-2-enoyl-CoA + H2O (R04738, EC 4.2.1.17). Catalysed by enoyl-CoA hydratase: SUSAZ_10740.
(3) (S)-3-Hydroxyhexadecanoyl-CoA <=> 3-Oxopalmitoyl-CoA. Reaction R04737. No gene is listed for this step.
(4) 3-Oxopalmitoyl-CoA <=> Tetradecanoyl-CoA + Acetyl-CoA. Tetradecanoyl-CoA + Acetyl-CoA <=> CoA + 3-Oxopalmitoyl-CoA (R03991, EC 2.3.1.16). Catalysed by acetyl-CoA acyltransferase: SUSAZ_05200.
(5) Tetradecanoyl-CoA => trans-Tetradec-2-enoyl-CoA. Tetradecanoyl-CoA + FAD <=> trans-Tetradec-2-enoyl-CoA + FADH2 (R03990, EC 1.3.8.7). Catalysed by acyl-CoA dehydrogenase: SUSAZ_08120.
(6) trans-Tetradec-2-enoyl-CoA <=> (S)-3-Hydroxytetradecanoyl-CoA. (S)-3-Hydroxytetradecanoyl-CoA <=> trans-Tetradec-2-enoyl-CoA + H2O (R04740, EC 4.2.1.17). Catalysed by enoyl-CoA hydratase: SUSAZ_10740.
(7) (S)-3-Hydroxytetradecanoyl-CoA <=> 3-Oxotetradecanoyl-CoA. Reaction R04739. No gene is listed for this step.
(8) 3-Oxotetradecanoyl-CoA <=> Lauroyl-CoA + Acetyl-CoA. Lauroyl-CoA + Acetyl-CoA <=> CoA + 3-Oxotetradecanoyl-CoA (R03858, EC 2.3.1.16). Catalysed by acetyl-CoA acyltransferase: SUSAZ_05200.
(9) Lauroyl-CoA => 2-trans-Dodecenoyl-CoA. Lauroyl-CoA + FAD <=> 2-trans-Dodecenoyl-CoA + FADH2 (R03857, EC 1.3.8.7). Catalysed by acyl-CoA dehydrogenase: SUSAZ_08120.
(10) 2-trans-Dodecenoyl-CoA <=> (S)-3-Hydroxydodecanoyl-CoA. (S)-3-Hydroxydodecanoyl-CoA <=> 2-trans-Dodecenoyl-CoA + H2O (R04170, EC 4.2.1.17). Catalysed by enoyl-CoA hydratase: SUSAZ_10740.
(11) (S)-3-Hydroxydodecanoyl-CoA <=> 3-Oxododecanoyl-CoA. Reaction R04741. No gene is listed for this step.
(12) 3-Oxododecanoyl-CoA <=> Decanoyl-CoA + Acetyl-CoA. Decanoyl-CoA + Acetyl-CoA <=> CoA + 3-Oxododecanoyl-CoA (R04742, EC 2.3.1.16). Catalysed by acetyl-CoA acyltransferase: SUSAZ_05200.
(13) Decanoyl-CoA => trans-Dec-2-enoyl-CoA. Decanoyl-CoA + FAD <=> trans-Dec-2-enoyl-CoA + FADH2 (R04754, EC 1.3.8.7). Catalysed by acyl-CoA dehydrogenase: SUSAZ_08120.
(14) trans-Dec-2-enoyl-CoA <=> (S)-Hydroxydecanoyl-CoA. (S)-Hydroxydecanoyl-CoA <=> trans-Dec-2-enoyl-CoA + H2O (R04744, EC 4.2.1.17). Catalysed by enoyl-CoA hydratase: SUSAZ_10740.
(15) (S)-Hydroxydecanoyl-CoA <=> 3-Oxodecanoyl-CoA. Reaction R04743. No gene is listed for this step.
(16) 3-Oxodecanoyl-CoA <=> Octanoyl-CoA + Acetyl-CoA. Octanoyl-CoA + Acetyl-CoA <=> CoA + 3-Oxodecanoyl-CoA (R03778, EC 2.3.1.16). Catalysed by acetyl-CoA acyltransferase: SUSAZ_05200.
(17) Octanoyl-CoA => trans-Oct-2-enoyl-CoA. Octanoyl-CoA + FAD <=> trans-Oct-2-enoyl-CoA + FADH2 (R03777, EC 1.3.8.7). Catalysed by acyl-CoA dehydrogenase: SUSAZ_08120.
(18) trans-Oct-2-enoyl-CoA <=> (S)-3-Hydroxyoctanoyl-CoA. (S)-3-Hydroxyoctanoyl-CoA <=> trans-Oct-2-enoyl-CoA + H2O (R04746, EC 4.2.1.17). Catalysed by enoyl-CoA hydratase: SUSAZ_10740.
(19) (S)-3-Hydroxyoctanoyl-CoA <=> 3-Oxooctanoyl-CoA. Reaction R04745. No gene is listed for this step.
(20) 3-Oxooctanoyl-CoA <=> Hexanoyl-CoA + Acetyl-CoA. Hexanoyl-CoA + Acetyl-CoA <=> CoA + 3-Oxooctanoyl-CoA (R04747, EC 2.3.1.16). Catalysed by acetyl-CoA acyltransferase: SUSAZ_05200.
(21) Hexanoyl-CoA => trans-Hex-2-enoyl-CoA. Hexanoyl-CoA + FAD <=> trans-Hex-2-enoyl-CoA + FADH2 (R04751, EC 1.3.8.7). Catalysed by acyl-CoA dehydrogenase: SUSAZ_08120.
(22) trans-Hex-2-enoyl-CoA <=> (S)-Hydroxyhexanoyl-CoA. (S)-Hydroxyhexanoyl-CoA <=> trans-Hex-2-enoyl-CoA + H2O (R04749, EC 4.2.1.17). Catalysed by enoyl-CoA hydratase: SUSAZ_10740.
(23) (S)-Hydroxyhexanoyl-CoA <=> 3-Oxohexanoyl-CoA. Reaction R04748. No gene is listed for this step.
(24) 3-Oxohexanoyl-CoA <=> Butanoyl-CoA + Acetyl-CoA. Acetyl-CoA + Butanoyl-CoA <=> CoA + 3-Oxohexanoyl-CoA (R01177, EC 2.3.1.16, 2.3.1.9). Catalysed by acetyl-CoA C-acetyltransferase: SUSAZ_04425, SUSAZ_05235, SUSAZ_06510, SUSAZ_08215, SUSAZ_10150, SUSAZ_10465, SUSAZ_10470, SUSAZ_10750; acetyl-CoA acyltransferase: SUSAZ_05200.
(25) Butanoyl-CoA <=> Crotonoyl-CoA. Butanoyl-CoA + FAD <=> FADH2 + Crotonoyl-CoA (R01175, EC 1.3.8.7). Catalysed by acyl-CoA dehydrogenase: SUSAZ_08120.
(26) Crotonoyl-CoA <=> (S)-3-Hydroxybutanoyl-CoA. (S)-3-Hydroxybutanoyl-CoA <=> Crotonoyl-CoA + H2O (R03026, EC 4.2.1.17). Catalysed by enoyl-CoA hydratase: SUSAZ_10740.
(27) (S)-3-Hydroxybutanoyl-CoA <=> Acetoacetyl-CoA. Reaction R01975. No gene is listed for this step.
(28) Acetoacetyl-CoA <=> Acetyl-CoA. 2 Acetyl-CoA <=> CoA + Acetoacetyl-CoA (R00238, EC 2.3.1.16, 2.3.1.9). Catalysed by acetyl-CoA C-acetyltransferase: SUSAZ_04425, SUSAZ_05235, SUSAZ_06510, SUSAZ_08215, SUSAZ_10150, SUSAZ_10465, SUSAZ_10470, SUSAZ_10750; acetyl-CoA acyltransferase: SUSAZ_05200.

Further reactions
  Acetoacetyl-[acp] => (3R)-3-Hydroxybutanoyl-[acyl-carrier protein]. (3R)-3-Hydroxybutanoyl-[acyl-carrier protein] + NADP+ <=> Acetoacetyl-[acp] + NADPH + H+ (R04533, EC 1.1.1.100). Catalysed by 3-oxoacyl-[acyl-carrier protein] reductase: SUSAZ_00795, fabG (SUSAZ_01205), fabG (SUSAZ_05150), SUSAZ_06250, SUSAZ_09080.
  3-Oxohexanoyl-[acp] => (3R)-3-Hydroxyhexanoyl-[acyl-carrier protein]. (3R)-3-Hydroxyhexanoyl-[acyl-carrier protein] + NADP+ <=> 3-Oxohexanoyl-[acp] + NADPH + H+ (R04953, EC 1.1.1.100). Catalysed by 3-oxoacyl-[acyl-carrier protein] reductase: SUSAZ_00795, fabG, SUSAZ_06250, SUSAZ_09080.
  3-Oxooctanoyl-[acp] => (3R)-3-Hydroxyoctanoyl-[acyl-carrier protein]. (3R)-3-Hydroxyoctanoyl-[acyl-carrier protein] + NADP+ <=> 3-Oxooctanoyl-[acp] + NADPH + H+ (R04536, EC 1.1.1.100). Catalysed by 3-oxoacyl-[acyl-carrier protein] reductase: SUSAZ_00795, fabG, SUSAZ_06250, SUSAZ_09080.
  3-Oxodecanoyl-[acp] => (3R)-3-Hydroxydecanoyl-[acyl-carrier protein]. (3R)-3-Hydroxydecanoyl-[acyl-carrier protein] + NADP+ <=> 3-Oxodecanoyl-[acp] + NADPH (R04534, EC 1.1.1.100). Catalysed by 3-oxoacyl-[acyl-carrier protein] reductase: SUSAZ_00795, fabG, SUSAZ_06250, SUSAZ_09080.
  3-Oxododecanoyl-[acp] => (3R)-3-Hydroxydodecanoyl-[acyl-carrier protein]. (3R)-3-Hydroxydodecanoyl-[acyl-carrier protein] + NADP+ <=> 3-Oxododecanoyl-[acp] + NADPH + H+ (R04964, EC 1.1.1.100). Catalysed by 3-oxoacyl-[acyl-carrier protein] reductase: SUSAZ_00795, fabG, SUSAZ_06250, SUSAZ_09080.
  3-Oxotetradecanoyl-[acp] => (3R)-3-Hydroxytetradecanoyl-[acyl-carrier protein]. (3R)-3-Hydroxytetradecanoyl-[acyl-carrier protein] + NADP+ <=> 3-Oxotetradecanoyl-[acp] + NADPH + H+ (R04566, EC 1.1.1.100). Catalysed by 3-oxoacyl-[acyl-carrier protein] reductase: SUSAZ_00795, fabG, SUSAZ_06250, SUSAZ_09080.
  3-Oxohexadecanoyl-[acp] => (3R)-3-Hydroxypalmitoyl-[acyl-carrier protein]. (3R)-3-Hydroxypalmitoyl-[acyl-carrier protein] + NADP+ <=> 3-Oxohexadecanoyl-[acp] + NADPH + H+ (R04543, EC 1.1.1.100). Catalysed by 3-oxoacyl-[acyl-carrier protein] reductase: SUSAZ_00795, fabG, SUSAZ_06250, SUSAZ_09080.
  Hexadecanoic acid => Palmitoyl-CoA. ATP + Hexadecanoic acid + CoA <=> AMP + Palmitoyl-CoA + Diphosphate (R01280, EC 6.2.1.3). Catalysed by long-chain-fatty-acid---CoA ligase: SUSAZ_05305, SUSAZ_05370, SUSAZ_09075, SUSAZ_10140.
  3-Oxostearoyl-[acp] => (3R)-3-Hydroxyoctadecanoyl-[acyl-carrier protein]. 3-Oxostearoyl-[acp] + NADPH + H+ <=> (3R)-3-Hydroxyoctadecanoyl-[acyl-carrier protein] + NADP+ (R07763, EC 1.1.1.100). Catalysed by 3-oxoacyl-[acyl-carrier protein] reductase: SUSAZ_00795, fabG, SUSAZ_06250, SUSAZ_09080.

This pathway is Fatty acid metabolism - Sulfolobus acidocaldarius SUSAZ.
KEGG pathway sacs01212
Class: Pathway map

Modules complete in this genome
  beta-Oxidation, acyl-CoA synthesis (M00086)
